Pathway: Fatty acid metabolism - Mannheimia bovis
KEGG pathway mbos01212
Organism: Mannheimia bovis (Prokaryotes > Bacteria > other Gammaproteobacteria > Mannheimia)
Derived from the reference map by orthology, which does not show that the pathway is active here.
Class: Pathway map

Fatty acid biosynthesis, elongation (module M00083, complete in this genome)
Step 1: Acetyl-[acyl-carrier protein] + Malonyl-[acyl-carrier protein] => Acetoacetyl-[acp]. Acetyl-[acyl-carrier protein] + Malonyl-[acyl-carrier protein] <=> Acetoacetyl-[acp] + CO2 + Acyl-carrier protein (R04355, EC 2.3.1.41). Catalysed by 3-oxoacyl-[acyl-carrier-protein] synthase I: fabB (ICJ55_04905).
Step 2: Acetoacetyl-[acp] => (3R)-3-Hydroxybutanoyl-[acyl-carrier protein]. (3R)-3-Hydroxybutanoyl-[acyl-carrier protein] + NADP+ <=> Acetoacetyl-[acp] + NADPH + H+ (R04533, EC 1.1.1.100). Catalysed by 3-oxoacyl-[acyl-carrier protein] reductase: fabG (ICJ55_03410).
Step 3: (3R)-3-Hydroxybutanoyl-[acyl-carrier protein] => But-2-enoyl-[acyl-carrier protein]. (3R)-3-Hydroxybutanoyl-[acyl-carrier protein] <=> But-2-enoyl-[acyl-carrier protein] + H2O (R04428, EC 4.2.1.59). Catalysed by 3-hydroxyacyl-[acyl-carrier protein] dehydratase / trans-2-decenoyl-[acyl-carrier protein] isomerase: fabA (ICJ55_03195); 3-hydroxyacyl-[acyl-carrier-protein] dehydratase: fabZ (ICJ55_08780).
Step 4: But-2-enoyl-[acyl-carrier protein] => Butyryl-[acp]. Butyryl-[acp] + NAD+ <=> But-2-enoyl-[acyl-carrier protein] + NADH + H+ (R04429, EC 1.3.1.9). Catalysed by enoyl-[acyl-carrier protein] reductase I: ICJ55_08320. Alternatively: Butyryl-[acp] + NADP+ <=> But-2-enoyl-[acyl-carrier protein] + NADPH + H+ (R04430, EC 1.3.1.10). Catalysed by enoyl-[acyl-carrier protein] reductase I: ICJ55_08320.
Step 5: Butyryl-[acp] + Malonyl-[acyl-carrier protein] => 3-Oxohexanoyl-[acp]. Butyryl-[acp] + Malonyl-[acyl-carrier protein] <=> 3-Oxohexanoyl-[acp] + CO2 + Acyl-carrier protein (R04952, EC 2.3.1.41). Catalysed by 3-oxoacyl-[acyl-carrier-protein] synthase I: fabB.
Step 6: 3-Oxohexanoyl-[acp] => (3R)-3-Hydroxyhexanoyl-[acyl-carrier protein]. (3R)-3-Hydroxyhexanoyl-[acyl-carrier protein] + NADP+ <=> 3-Oxohexanoyl-[acp] + NADPH + H+ (R04953, EC 1.1.1.100). Catalysed by 3-oxoacyl-[acyl-carrier protein] reductase: fabG.
Step 7: (3R)-3-Hydroxyhexanoyl-[acyl-carrier protein] => trans-Hex-2-enoyl-[acp]. (3R)-3-Hydroxyhexanoyl-[acyl-carrier protein] <=> trans-Hex-2-enoyl-[acp] + H2O (R04954, EC 4.2.1.59). Catalysed by 3-hydroxyacyl-[acyl-carrier protein] dehydratase / trans-2-decenoyl-[acyl-carrier protein] isomerase: fabA; 3-hydroxyacyl-[acyl-carrier-protein] dehydratase: fabZ.
Step 8: trans-Hex-2-enoyl-[acp] => Hexanoyl-[acp]. Hexanoyl-[acp] + NAD+ <=> trans-Hex-2-enoyl-[acp] + NADH + H+ (R04955, EC 1.3.1.9). Catalysed by enoyl-[acyl-carrier protein] reductase I: ICJ55_08320. Alternatively: Hexanoyl-[acp] + NADP+ <=> trans-Hex-2-enoyl-[acp] + NADPH + H+ (R04956, EC 1.3.1.10). Catalysed by enoyl-[acyl-carrier protein] reductase I: ICJ55_08320.
Step 9: Hexanoyl-[acp] + Malonyl-[acyl-carrier protein] => 3-Oxooctanoyl-[acp]. Hexanoyl-[acp] + Malonyl-[acyl-carrier protein] <=> 3-Oxooctanoyl-[acp] + CO2 + Acyl-carrier protein (R04957, EC 2.3.1.41). Catalysed by 3-oxoacyl-[acyl-carrier-protein] synthase I: fabB.
Step 10: 3-Oxooctanoyl-[acp] => (3R)-3-Hydroxyoctanoyl-[acyl-carrier protein]. (3R)-3-Hydroxyoctanoyl-[acyl-carrier protein] + NADP+ <=> 3-Oxooctanoyl-[acp] + NADPH + H+ (R04536, EC 1.1.1.100). Catalysed by 3-oxoacyl-[acyl-carrier protein] reductase: fabG.
Step 11: (3R)-3-Hydroxyoctanoyl-[acyl-carrier protein] => trans-Oct-2-enoyl-[acp]. (3R)-3-Hydroxyoctanoyl-[acyl-carrier protein] <=> trans-Oct-2-enoyl-[acp] + H2O (R04537, EC 4.2.1.59). Catalysed by 3-hydroxyacyl-[acyl-carrier protein] dehydratase / trans-2-decenoyl-[acyl-carrier protein] isomerase: fabA; 3-hydroxyacyl-[acyl-carrier-protein] dehydratase: fabZ.
Step 12: trans-Oct-2-enoyl-[acp] => Octanoyl-[acp]. Octanoyl-[acp] + NAD+ <=> trans-Oct-2-enoyl-[acp] + NADH + H+ (R04958, EC 1.3.1.9). Catalysed by enoyl-[acyl-carrier protein] reductase I: ICJ55_08320. Alternatively: Octanoyl-[acp] + NADP+ <=> trans-Oct-2-enoyl-[acp] + NADPH + H+ (R04959, EC 1.3.1.10). Catalysed by enoyl-[acyl-carrier protein] reductase I: ICJ55_08320.
Step 13: Octanoyl-[acp] + Malonyl-[acyl-carrier protein] => 3-Oxodecanoyl-[acp]. Octanoyl-[acp] + Malonyl-[acyl-carrier protein] <=> 3-Oxodecanoyl-[acp] + CO2 + Acyl-carrier protein (R04960, EC 2.3.1.41). Catalysed by 3-oxoacyl-[acyl-carrier-protein] synthase I: fabB.
Step 14: 3-Oxodecanoyl-[acp] => (3R)-3-Hydroxydecanoyl-[acyl-carrier protein]. (3R)-3-Hydroxydecanoyl-[acyl-carrier protein] + NADP+ <=> 3-Oxodecanoyl-[acp] + NADPH (R04534, EC 1.1.1.100). Catalysed by 3-oxoacyl-[acyl-carrier protein] reductase: fabG.
Step 15: (3R)-3-Hydroxydecanoyl-[acyl-carrier protein] => trans-Dec-2-enoyl-[acp]. (3R)-3-Hydroxydecanoyl-[acyl-carrier protein] <=> trans-Dec-2-enoyl-[acp] + H2O (R04535, EC 4.2.1.59). Catalysed by 3-hydroxyacyl-[acyl-carrier protein] dehydratase / trans-2-decenoyl-[acyl-carrier protein] isomerase: fabA; 3-hydroxyacyl-[acyl-carrier-protein] dehydratase: fabZ.
Step 16: trans-Dec-2-enoyl-[acp] => Decanoyl-[acp]. Decanoyl-[acp] + NAD+ <=> trans-Dec-2-enoyl-[acp] + NADH + H+ (R04961, EC 1.3.1.9). Catalysed by enoyl-[acyl-carrier protein] reductase I: ICJ55_08320. Alternatively: Decanoyl-[acp] + NADP+ <=> trans-Dec-2-enoyl-[acp] + NADPH + H+ (R04962, EC 1.3.1.10). Catalysed by enoyl-[acyl-carrier protein] reductase I: ICJ55_08320.
Step 17: Decanoyl-[acp] + Malonyl-[acyl-carrier protein] => 3-Oxododecanoyl-[acp]. Decanoyl-[acp] + Malonyl-[acyl-carrier protein] <=> 3-Oxododecanoyl-[acp] + CO2 + Acyl-carrier protein (R04963, EC 2.3.1.41). Catalysed by 3-oxoacyl-[acyl-carrier-protein] synthase I: fabB.
Step 18: 3-Oxododecanoyl-[acp] => (3R)-3-Hydroxydodecanoyl-[acyl-carrier protein]. (3R)-3-Hydroxydodecanoyl-[acyl-carrier protein] + NADP+ <=> 3-Oxododecanoyl-[acp] + NADPH + H+ (R04964, EC 1.1.1.100). Catalysed by 3-oxoacyl-[acyl-carrier protein] reductase: fabG.
Step 19: (3R)-3-Hydroxydodecanoyl-[acyl-carrier protein] => trans-Dodec-2-enoyl-[acp]. (3R)-3-Hydroxydodecanoyl-[acyl-carrier protein] <=> trans-Dodec-2-enoyl-[acp] + H2O (R04965, EC 4.2.1.59). Catalysed by 3-hydroxyacyl-[acyl-carrier protein] dehydratase / trans-2-decenoyl-[acyl-carrier protein] isomerase: fabA; 3-hydroxyacyl-[acyl-carrier-protein] dehydratase: fabZ.
Step 20: trans-Dodec-2-enoyl-[acp] => Dodecanoyl-[acyl-carrier protein]. Dodecanoyl-[acyl-carrier protein] + NAD+ <=> trans-Dodec-2-enoyl-[acp] + NADH + H+ (R04724, EC 1.3.1.9). Catalysed by enoyl-[acyl-carrier protein] reductase I: ICJ55_08320. Alternatively: Dodecanoyl-[acyl-carrier protein] + NADP+ <=> trans-Dodec-2-enoyl-[acp] + NADPH + H+ (R04725, EC 1.3.1.10). Catalysed by enoyl-[acyl-carrier protein] reductase I: ICJ55_08320.
Step 21: Dodecanoyl-[acyl-carrier protein] + Malonyl-[acyl-carrier protein] => 3-Oxotetradecanoyl-[acp]. Dodecanoyl-[acyl-carrier protein] + Malonyl-[acyl-carrier protein] <=> 3-Oxotetradecanoyl-[acp] + CO2 + Acyl-carrier protein (R04726, EC 2.3.1.41). Catalysed by 3-oxoacyl-[acyl-carrier-protein] synthase I: fabB.
Step 22: 3-Oxotetradecanoyl-[acp] => (3R)-3-Hydroxytetradecanoyl-[acyl-carrier protein]. (3R)-3-Hydroxytetradecanoyl-[acyl-carrier protein] + NADP+ <=> 3-Oxotetradecanoyl-[acp] + NADPH + H+ (R04566, EC 1.1.1.100). Catalysed by 3-oxoacyl-[acyl-carrier protein] reductase: fabG.
Step 23: (3R)-3-Hydroxytetradecanoyl-[acyl-carrier protein] => trans-Tetradec-2-enoyl-[acp]. (3R)-3-Hydroxytetradecanoyl-[acyl-carrier protein] <=> trans-Tetradec-2-enoyl-[acp] + H2O (R04568, EC 4.2.1.59). Catalysed by 3-hydroxyacyl-[acyl-carrier protein] dehydratase / trans-2-decenoyl-[acyl-carrier protein] isomerase: fabA; 3-hydroxyacyl-[acyl-carrier-protein] dehydratase: fabZ.
Step 24: trans-Tetradec-2-enoyl-[acp] => Tetradecanoyl-[acp]. Tetradecanoyl-[acp] + NAD+ <=> trans-Tetradec-2-enoyl-[acp] + NADH + H+ (R04966, EC 1.3.1.9). Catalysed by enoyl-[acyl-carrier protein] reductase I: ICJ55_08320. Alternatively: Tetradecanoyl-[acp] + NADP+ <=> trans-Tetradec-2-enoyl-[acp] + NADPH + H+ (R04967, EC 1.3.1.10). Catalysed by enoyl-[acyl-carrier protein] reductase I: ICJ55_08320.
Step 25: Tetradecanoyl-[acp] + Malonyl-[acyl-carrier protein] => 3-Oxohexadecanoyl-[acp]. Tetradecanoyl-[acp] + Malonyl-[acyl-carrier protein] <=> 3-Oxohexadecanoyl-[acp] + CO2 + Acyl-carrier protein (R04968, EC 2.3.1.41). Catalysed by 3-oxoacyl-[acyl-carrier-protein] synthase I: fabB.
Step 26: 3-Oxohexadecanoyl-[acp] => (3R)-3-Hydroxypalmitoyl-[acyl-carrier protein]. (3R)-3-Hydroxypalmitoyl-[acyl-carrier protein] + NADP+ <=> 3-Oxohexadecanoyl-[acp] + NADPH + H+ (R04543, EC 1.1.1.100). Catalysed by 3-oxoacyl-[acyl-carrier protein] reductase: fabG.
Step 27: (3R)-3-Hydroxypalmitoyl-[acyl-carrier protein] => trans-Hexadec-2-enoyl-[acp]. (3R)-3-Hydroxypalmitoyl-[acyl-carrier protein] <=> trans-Hexadec-2-enoyl-[acp] + H2O (R04544, EC 4.2.1.59). Catalysed by 3-hydroxyacyl-[acyl-carrier protein] dehydratase / trans-2-decenoyl-[acyl-carrier protein] isomerase: fabA; 3-hydroxyacyl-[acyl-carrier-protein] dehydratase: fabZ.
Step 28: trans-Hexadec-2-enoyl-[acp] => Hexadecanoyl-[acp]. Hexadecanoyl-[acp] + NAD+ <=> trans-Hexadec-2-enoyl-[acp] + NADH + H+ (R04969, EC 1.3.1.9). Catalysed by enoyl-[acyl-carrier protein] reductase I: ICJ55_08320. Alternatively: Hexadecanoyl-[acp] + NADP+ <=> trans-Hexadec-2-enoyl-[acp] + NADPH + H+ (R04970, EC 1.3.1.10). Catalysed by enoyl-[acyl-carrier protein] reductase I: ICJ55_08320.

Fatty acid biosynthesis, initiation (module M00082, complete in this genome)
Step 1: Acetyl-CoA => Malonyl-CoA. ATP + Acetyl-CoA + HCO3- <=> ADP + Orthophosphate + Malonyl-CoA (R00742, EC 6.4.1.2). Catalysed by acetyl-CoA carboxylase, biotin carboxylase subunit: accC (ICJ55_02855); acetyl-CoA carboxylase carboxyl transferase subunit alpha: accA (ICJ55_03145); acetyl-CoA carboxylase carboxyl transferase subunit beta: accD (ICJ55_07755); acetyl-CoA carboxylase biotin carboxyl carrier protein: ICJ55_02860.
Step 2: Malonyl-CoA => Malonyl-[acyl-carrier protein]. Malonyl-CoA + Acyl-carrier protein <=> CoA + Malonyl-[acyl-carrier protein] (R01626, EC 2.3.1.39). Catalysed by [acyl-carrier-protein] S-malonyltransferase: fabD (ICJ55_03420).
Step 3: From the substrate of step 1: Acetyl-CoA => Acetyl-[acyl-carrier protein]. Reaction R01624. No gene is listed for this step.
Step 4: Acetyl-[acyl-carrier protein] + Malonyl-[acyl-carrier protein] => Acetoacetyl-[acp]. Reaction R04355 (fabB), as in step 1 of module M00083.
  Alternative to steps 3-4: Acetyl-CoA + Malonyl-[acyl-carrier protein] => Acetoacetyl-[acp]. Acetyl-CoA + Malonyl-[acyl-carrier protein] <=> Acetoacetyl-[acp] + CoA + CO2 (R10707, EC 2.3.1.180). Catalysed by 3-oxoacyl-[acyl-carrier-protein] synthase III: ICJ55_00825.

Further reactions
  Hexadecanoic acid => Palmitoyl-CoA. ATP + Hexadecanoic acid + CoA <=> AMP + Palmitoyl-CoA + Diphosphate (R01280, EC 6.2.1.3). Catalysed by long-chain-fatty-acid---CoA ligase: fadD (ICJ55_09115).
  Hexadecanoyl-[acp] => 3-Oxostearoyl-[acp]. Hexadecanoyl-[acp] + Malonyl-[acyl-carrier protein] <=> 3-Oxostearoyl-[acp] + Acyl-carrier protein + CO2 (R07762, EC 2.3.1.41). Catalysed by 3-oxoacyl-[acyl-carrier-protein] synthase I: fabB.
  3-Oxostearoyl-[acp] => (3R)-3-Hydroxyoctadecanoyl-[acyl-carrier protein]. 3-Oxostearoyl-[acp] + NADPH + H+ <=> (3R)-3-Hydroxyoctadecanoyl-[acyl-carrier protein] + NADP+ (R07763, EC 1.1.1.100). Catalysed by 3-oxoacyl-[acyl-carrier protein] reductase: fabG.
  (3R)-3-Hydroxyoctadecanoyl-[acyl-carrier protein] => (2E)-Octadecenoyl-[acp]. (3R)-3-Hydroxyoctadecanoyl-[acyl-carrier protein] <=> (2E)-Octadecenoyl-[acp] + H2O (R07764, EC 2.3.1.-, 4.2.1.-). Catalysed by 3-hydroxyacyl-[acyl-carrier-protein] dehydratase: fabZ.
  (2E)-Octadecenoyl-[acp] => Octadecanoyl-[acyl-carrier protein]. (2E)-Octadecenoyl-[acp] + NADH + H+ <=> Octadecanoyl-[acyl-carrier protein] + NAD+ (R07765, EC 1.3.1.9). Catalysed by enoyl-[acyl-carrier protein] reductase I: ICJ55_08320.

Modules complete in this genome
  beta-Oxidation, acyl-CoA synthesis (M00086)
  Fatty acid biosynthesis, initiation (M00082)
  Fatty acid biosynthesis, elongation (M00083)

Related pathways
  Citrate cycle (TCA cycle)
